Fatty acid biosynthesis in Escherichia coli O104 H4 str 04 8351
Subsystem of AGORA2 Escherichia coli O104 H4 str 04 8351, a genome-scale metabolic model of Escherichia coli O104 H4 str 04 8351, version 2.01. It holds 3 reactions and 2 genes.

- 3-Hydroxy-OPC4-CoA + NAD+ ⇌ 3-Oxo-OPC4-CoA + H+ + NADH in the cytosol. 3-Hydroxy-OPC4-CoA :NAD+ Oxidoreductase, encoded by EUDG_RS09330 or EUDG_RS17355.
- 3-Hydroxy-OPC6-CoA + NAD+ ⇌ 3-Oxo-OPC6-CoA + H+ + NADH in the cytosol. 3-Hydroxy-OPC6-CoA:NAD+ Oxidoreductase, encoded by EUDG_RS17355 or EUDG_RS09330.
- 3-Hydroxy-OPC8-CoA + NAD+ ⇌ 3-Oxo-OPC8-CoA + H+ + NADH in the cytosol. 3-Hydroxy-OPC8-CoA:NAD+ Oxidoreductase, encoded by EUDG_RS17355 or EUDG_RS09330.

Genes: EUDG_RS09330, EUDG_RS17355